AGORA2 Salmonella enterica subsp enterica serovar Enteritidis str CDC 2010K 1441: Nucleotide interconversion
Organism: Salmonella enterica subsp enterica serovar Enteritidis str CDC 2010K 1441
75 reactions and 42 genes.

reaction | equation | compartment | EC | gene rule | PMID
2,3-Cyclic UMP 3-nucleotidohydrolase | 2,3-cyclic UMP(1-) + H2O => 3-UMP(2-) + H+ | cytosol | 3.1.4.16 | SEEE1441_RS25440 | -
2,3-Cyclic CMP 3-nucleotidohydrolase | 2,3-Cyclic CMP + H2O => 3-cmp + H+ | cytosol | 3.1.4.16 | SEEE1441_RS25440 | -
2,3-Cyclic AMP 3-nucleotidohydrolase | 2,3-Cyclic AMP + H2O => 3-AMP(2-) + H+ | cytosol | 3.1.4.16 | SEEE1441_RS25440 | -
2,3-Cyclic GMP 3-nucleotidohydrolase | 2,3-Cyclic GMP + H2O => 3-GMP + H+ | cytosol | 3.1.4.16 | SEEE1441_RS25440 | -
Adenylate Kinase | AMP + ATP <=> 2 ADP | cytosol | 2.7.4.3 | 882878.3.1849_17.peg | -
adenylate kinase (Inorganic triphosphate) | AMP + triphosphate(5-) <=> ADP + Diphosphate | cytosol | 2.7.4.3 | SEEE1441_RS32650 | -
Adentylate Kinase (GTP) | AMP + GTP <=> ADP + GDP | cytosol | 2.7.4.10, 2.7.4.4 | 882878.3.1849_17.peg | -
Adenylate Cyclase | ATP => 3,5-cyclic AMP(1-) + Diphosphate | cytosol | 4.6.1.1 | (SEEE1441_RS24980 or SEEE1441_RS38485) or (SEEE1441_RS38485 or SEEE1441_RS24980) | -
ADPribose Diphosphatase | ADPribose + H2O => AMP + 2 H+ + alpha-D-Ribose 5-phosphate | cytosol | 3.6.1.13 | SEEE1441_RS38405 | -
AMP nucleosidase | AMP + H2O => Adenine + alpha-D-Ribose 5-phosphate | cytosol | 3.2.2.4 | SEEE1441_RS27760 | -
Purine-Nucleoside Phosphorylase (Adenosine) | Adenosine + phosphate <=> Adenine + alpha-D-Ribose 1-phosphate | cytosol | 2.4.2.1 | SEEE1441_RS38825 or SEEE1441_RS35490 | -
Purine-Nucleoside Phosphorylase (Xanthosine) | phosphate + xanthosine <=> alpha-D-Ribose 1-phosphate + Xanthine | cytosol | 2.4.2.-, 2.4.2.1 | SEEE1441_RS38825 or SEEE1441_RS35490 | -
Ap4A hydrolase | P(1),P(4)-bis(5-adenosyl) tetraphosphate(4-) + H2O => 2 ADP + 2 H+ | cytosol | 3.6.1.41 | SEEE1441_RS29970 | -
3, 5-Bisphosphate Nucleotidase | H2O + adenosine 3,5-bismonophosphate(4-) => AMP + phosphate | cytosol | 3.1.3.7, 3.1.3.97 | SEEE1441_RS25445 | -
ATPcytidine 5-Phosphotransferase | ATP + Cytidine => ADP + CMP + H+ | cytosol | 2.7.1.213, 2.7.1.48 | SEEE1441_RS28335 | -
cytidine kinase (GTP) | Cytidine + GTP => CMP + GDP + H+ | cytosol | 2.7.1.213, 2.7.1.48 | SEEE1441_RS28335 | -
Cytidylate Kinase (CMP) | ATP + CMP <=> ADP + CDP | cytosol | 2.7.4.14, 2.7.4.25 | SEEE1441_RS44080 | -
adenylate kinase (CTP) | AMP + CTP <=> ADP + CDP | cytosol | - | 882878.3.1849_17.peg | -
Nucleoside-Diphosphate Kinase (ATP:CDP) | ATP + CDP <=> ADP + CTP | cytosol | 2.7.4.6 | SEEE1441_RS24390 | -
dCTP deaminase | CTP + H2O + H+ => Ammonium + UTP | cytosol | 3.5.4.13 | SEEE1441_RS28330 | -
CTP Synthase (NH3) | ATP + Ammonium + UTP => ADP + CTP + 2 H+ + phosphate | cytosol | 6.3.4.2 | SEEE1441_RS37215 | -
ribonucleoside-triphosphate reductase (CTP) | CTP + Reduced thioredoxin => dCTP + H2O + Oxidized thioredoxin | cytosol | 1.17.4.2 | SEEE1441_RS25585 | -
adenylate kinase (dCTP) | AMP + dCTP <=> ADP + dCDP | cytosol | - | 882878.3.1849_17.peg | -
Cytidylate Kinase (dCMP) | ATP + dCMP <=> ADP + dCDP | cytosol | 2.7.4.13, 2.7.4.14, 2.7.4.25 | SEEE1441_RS44080 | -
Nucleoside-Diphosphate Kinase (ATP:dCDP) | ATP + dCDP <=> ADP + dCTP | cytosol | 2.7.4.6 | SEEE1441_RS24390 | -
dCTP deaminase | dCTP + H2O + H+ => dUTP + Ammonium | cytosol | 3.5.4.13 | SEEE1441_RS28330 | -
adenylate kinase (dUTP) | AMP + dUTP <=> ADP + dUDP | cytosol | - | 882878.3.1849_17.peg | -
Nucleoside-Diphosphate Kinase (ATP:dUDP) | ATP + dUDP <=> ADP + dUTP | cytosol | 2.7.4.6 | SEEE1441_RS24390 | -
UTPcytidine 5-phosphotransferase | Cytidine + UTP => CMP + H+ + UDP | cytosol | 2.7.1.48 | SEEE1441_RS28335 | -
Nucleoside-Diphosphate Kinase (ATP:UDP) | ATP + UDP <=> ADP + UTP | cytosol | 2.7.4.6 | 882878.3.85_16.peg | -
ribonucleoside-triphosphate reductase (UTP) | Reduced thioredoxin + UTP => dUTP + H2O + Oxidized thioredoxin | cytosol | 1.17.4.2 | SEEE1441_RS25585 | -
Uridine triphosphate:AMP phosphotransferase | AMP + UTP <=> ADP + UDP | cytosol | 2.7.4.10 | 882878.3.1849_17.peg | -
Ribonucleoside-Diphosphate Reductase (CDP) | CDP + Reduced thioredoxin => dCDP + H2O + Oxidized thioredoxin | cytosol | 1.17.4.1 | SEEE1441_RS34740 or (SEEE1441_RS36510 and SEEE1441_RS36500 and SEEE1441_RS36505) or SEEE1441_RS34735 | -
Deoxyguanylate Kinase (dGMP:ATP) | ATP + dGMP <=> ADP + dGDP | cytosol | 2.7.4.12, 2.7.4.13, 2.7.4.8 | SEEE1441_RS26415 | -
adenylate kinase (dGTP) | AMP + dGTP <=> ADP + dGDP | cytosol | - | 882878.3.1849_17.peg | -
Nucleoside-Diphosphate Kinase (ATP:dGDP) | ATP + dGDP <=> ADP + dGTP | cytosol | 2.7.4.6 | SEEE1441_RS24390 | -
Deoxyuridine Kinase (ATP:Deoxyuridine) | ATP + Deoxyuridine => ADP + dUMP + H+ | cytosol | 2.7.1.145, 2.7.1.21 | SEEE1441_RS28925 | -
Thymidylate Synthase | dUMP + 5,10-Methylenetetrahydrofolate => 7,8-Dihydrofolate + dTMP | cytosol | 2.1.1.45 | 882878.3.2869_20.peg | -
DTMP Kinase | ATP + dTMP => ADP + dTDP | cytosol | 2.7.4.12, 2.7.4.13, 2.7.4.9 | SEEE1441_RS41165 | -
adenylate kinase (dTTP) | AMP + dTTP <=> ADP + dTDP | cytosol | - | 882878.3.1849_17.peg | -
Nucleoside-Diphosphate Kinase (ATP:dTDP) | ATP + dTDP <=> ADP + dTTP | cytosol | 2.7.4.6 | SEEE1441_RS24390 | -
Deoxyuridine Phosphorylase | Deoxyuridine + phosphate <=> 2-Deoxy-D-ribose 1-phosphate + uracil | cytosol | 2.4.2.1, 2.4.2.2, 2.4.2.3, 2.4.2.4 | SEEE1441_RS38825 | -
guanosine-5-triphosphate,3-diphosphate diphosphatase | Guanosine 3-diphosphate 5-triphosphate + H2O => H+ + phosphate + Guanosine 3,5-bis(diphosphate) | cytosol | 3.6.1.40 | SEEE1441_RS25105 | -
guanosine-3,5-bis(diphosphate) 3-diphosphatase | H2O + Guanosine 3,5-bis(diphosphate) => GDP + Diphosphate | cytosol | 3.1.7.2 | SEEE1441_RS26425 or SEEE1441_RS37260 | -
Inosine hydrolase | H2O + Inosine => Hypoxanthine + D-ribose | cytosol | 3.2.2.8 | SEEE1441_RS39215 | -
Nucleoside-Diphosphate Kinase (ATP:GDP) | ATP + GDP <=> ADP + GTP | cytosol | 2.7.4.6 | SEEE1441_RS24390 | -
5-Nucleotidase (dAMP) | dAMP(2-) + H2O => 2-deoxyadenosine + phosphate | cytosol | 3.1.3.5, 3.1.3.89 | SEEE1441_RS34075 or SEEE1441_RS39115 | -
Deoxyadenosine Deaminase | 2-deoxyadenosine + H2O + H+ => Deoxyinosine + Ammonium | cytosol | 3.5.4.4 | SEEE1441_RS39850 | -
5-Nucleotidase (AMP) | AMP + H2O => Adenosine + phosphate | cytosol | 3.1.3.5 | SEEE1441_RS39115 or SEEE1441_RS34075 | -
5-Nucleotidase (dGMP) | dGMP + H2O => Deoxyguanosine + phosphate | cytosol | 3.1.3.5, 3.1.3.89 | SEEE1441_RS39115 or SEEE1441_RS34075 | -
Ribonucleoside-Diphosphate Reductase (ADP) | ADP + Reduced thioredoxin => dADP + H2O + Oxidized thioredoxin | cytosol | 1.17.4.1 | SEEE1441_RS34740 or (SEEE1441_RS36505 and SEEE1441_RS36510 and SEEE1441_RS36500) or SEEE1441_RS34735 | -
adenylate kinase (dATP) | AMP + dATP <=> ADP + dADP | cytosol | - | 882878.3.1849_17.peg | -
guanylate kinase (GMPdATP) | dATP + GMP <=> dADP + GDP | cytosol | 2.7.4.8 | SEEE1441_RS26415 | -
Nucleoside-Diphosphate Kinase (ATP:dADP) | ATP + dADP <=> ADP + dATP | cytosol | 2.7.4.6 | SEEE1441_RS24390 | -
ATP:AMP Phosphotransferase Ec:2.7.4.11 | ATP + dAMP(2-) <=> ADP + dADP | cytosol | 2.7.4.11 | SEEE1441_RS32650 | -
Ribonucleoside-Diphosphate Reductase (GDP) | GDP + Reduced thioredoxin => dGDP + H2O + Oxidized thioredoxin | cytosol | 1.17.4.1 | SEEE1441_RS34740 or (SEEE1441_RS36500 and SEEE1441_RS36510 and SEEE1441_RS36505) or SEEE1441_RS34735 | -
Ribonucleoside-Diphosphate Reductase (UDP) | Reduced thioredoxin + UDP => dUDP + H2O + Oxidized thioredoxin | cytosol | 1.17.4.1 | SEEE1441_RS34740 or (SEEE1441_RS36500 and SEEE1441_RS36510 and SEEE1441_RS36505) or SEEE1441_RS34735 | -
ribonucleoside-triphosphate reductase (ATP) | ATP + Reduced thioredoxin => dATP + H2O + Oxidized thioredoxin | cytosol | 1.17.4.2 | SEEE1441_RS25585 | -
ribonucleoside-triphosphate reductase (GTP) | GTP + Reduced thioredoxin => dGTP + H2O + Oxidized thioredoxin | cytosol | 1.17.4.2 | SEEE1441_RS25585 | -
Sulfate Adenylyltransferase | ATP + H+ + sulfate => 5-adenylyl sulfate(2-) + Diphosphate | cytosol | 2.7.7.4 | 882878.3.2789_9.peg or 882878.3.2790_10.peg | -
Adenylyl-Sulfate Kinase | 5-adenylyl sulfate(2-) + ATP => ADP + H+ + Phosphoadenosine phosphosulfate | cytosol | 2.7.1.25 | 882878.3.2788.peg | -
Thymidine Kinase (ATP:Thymidine) | ATP + Thymidine => ADP + dTMP + H+ | cytosol | 2.7.1.145, 2.7.1.21 | SEEE1441_RS28925 | -
uridylate kinase (UMP) | ATP + UMP => ADP + UDP | cytosol | 2.7.4.22 | - | -
Adenylosuccinate Synthase | L-aspartate + GTP + IMP => N6-(1,2-Dicarboxyethyl)-AMP + GDP + 2 H+ + phosphate | cytosol | 6.3.4.4 | 882878.3.262.peg | -
ITPcytidine 5-phosphotransferase | Cytidine + ITP(3-) => CMP + H+ + IDP(3-) | cytosol | 2.7.4.14 | SEEE1441_RS44080 | -
Nucleoside-Diphosphate Kinase (ATP:IDP) | ATP + IDP(3-) <=> ADP + ITP(3-) | cytosol | 2.7.4.6 | SEEE1441_RS24390 | -
Guanylate Kinase (GMP:ATP) | ATP + GMP <=> ADP + GDP | cytosol | 2.7.4.8 | SEEE1441_RS26415 | -
GMP Reductase | GMP + 2 H+ + NADPH => IMP + NADP+ + Ammonium | cytosol | 1.7.1.7 | 882878.3.1341.peg | -
IMP Dehydrogenase | H2O + IMP + NAD+ => H+ + NADH + Xanthosine 5-phosphate | cytosol | 1.1.1.205 | 882878.3.2534_19.peg | -
GMP Synthase | ATP + L-glutamine + H2O + Xanthosine 5-phosphate => AMP + L-glutamate + GMP + 2 H+ + Diphosphate | cytosol | 6.3.5.2 | 882878.3.2535_17.peg | -
5-Nucleotidase (GMP) | GMP + H2O => Guanosine + phosphate | cytosol | 3.1.3.5 | SEEE1441_RS39115 or SEEE1441_RS34075 | -
Guanosine ribohydrolase | Guanosine + H2O => Guanine + D-ribose | cytosol | 3.2.2.1 | SEEE1441_RS39215 | -
guanosine kinase | ATP + Guanosine => ADP + GMP + H+ | cytosol | 2.7.1.73 | SEEE1441_RS32665 | -
5-Nucleotidase (XMP) | H2O + Xanthosine 5-phosphate => phosphate + xanthosine | cytosol | 3.1.3.5 | SEEE1441_RS34075 or SEEE1441_RS39115 | -
Xanthosine hydrolase | H2O + xanthosine => D-ribose + Xanthine | cytosol | 3.2.2.8 | SEEE1441_RS39215 | -

Genes: SEEE1441_RS25440, 882878.3.1849_17.peg, SEEE1441_RS32650, SEEE1441_RS24980, SEEE1441_RS38485, SEEE1441_RS38405, 882878.3.2788.peg, 882878.3.262.peg, SEEE1441_RS27760, SEEE1441_RS29970, SEEE1441_RS25445, SEEE1441_RS37215, SEEE1441_RS28335, SEEE1441_RS44080, SEEE1441_RS39850, SEEE1441_RS28330, SEEE1441_RS26415, SEEE1441_RS41165, SEEE1441_RS28925, SEEE1441_RS38825, 882878.3.1341.peg, 882878.3.2535_17.peg, SEEE1441_RS39215, SEEE1441_RS32665, SEEE1441_RS25105, 882878.3.2534_19.peg, SEEE1441_RS24390, 882878.3.85_16.peg, SEEE1441_RS34075, SEEE1441_RS39115, SEEE1441_RS26425, SEEE1441_RS37260, SEEE1441_RS35490, SEEE1441_RS34740, SEEE1441_RS36505, SEEE1441_RS36510, SEEE1441_RS36500, SEEE1441_RS34735, SEEE1441_RS25585, 882878.3.2789_9.peg, 882878.3.2790_10.peg, 882878.3.2869_20.peg